# De Novo Triacylglycerol Biosynthesis TG(16:0/18:3(9Z,12Z,15Z)/20:2(11Z,14Z)) (SMP0065286, PW066296)

Organism: Mus musculus
Category: Metabolic

## Description
A triglyceride (TG, triacylglycerol, TAG, or triacylglyceride) is an ester derived from glycerol and three fatty acids. Triglycerides are the main constituents of body fat in humans and other animals, as well as vegetable fat. They are also present in the blood to enable the bidirectional transference of adipose fat and blood glucose from the liver, and are a major component of human skin oils (Wikipedia). De novo biosynthesis of triglycerides is also known as the phosphatidic acid pathway, and it is mainly associated with the liver and adipose tissue. All membrane-localized enzymes are coloured dark green in the image. First, dihydroxyacetone phosphate (or glycerone phosphate) from glycolysis is used by the cytosolic enzyme glycerol-3-phosphate dehydrogenase [NAD(+)] to synthesize sn-glycerol 3-phosphate. Second, the mitochondrial outer membrane enzyme glycerol-3-phosphate acyltransferase esterifies an acyl-group to the sn-1 position of sn-glycerol 3-phosphate to form 1-acyl-sn-glycerol 3-phosphate (lysophosphatidic acid or LPA). The next three steps are localized to the endoplasmic reticulum membrane. The enzyme 1-acyl-sn-glycerol-3-phosphate acyltransferase converts LPA into phosphatidic acid (1,2-diacyl-sn-glycerol 3-phosphate) by esterifying an acyl-group to the sn-2 position of the glycerol backbone. Next, magnesium-dependent phosphatidate phosphatase catalyzes the conversion of phosphatidic acid into diacylglycerol. Last, the enzyme diacylglycerol O-acyltransferase synthesizes triacylglycerol from diacylglycerol and a fatty acyl-CoA.

## Steps
1. NADH + Dihydroxyacetone phosphate + Hydrogen Ion => NAD + Glycerol 3-phosphate; catalysed by Glycerol-3-phosphate dehydrogenase [NAD(+)], cytoplasmic (Gpd1)
2. Palmityl-CoA + Glycerol 3-phosphate => Coenzyme A + LPA(16:0/0:0); catalysed by Glycerol-3-phosphate acyltransferase 1, mitochondrial (Gpam)
3. Transport: LPA(16:0/0:0) [Mitochondrial Outer Membrane] => LPA(16:0/0:0) [Endoplasmic Reticulum Membrane]
4. alpha-Linolenoyl-CoA + LPA(16:0/0:0) => Coenzyme A + PA(16:0/18:3(9Z,12Z,15Z)); catalysed by 1-acyl-sn-glycerol-3-phosphate acyltransferase beta (Agpat2)
5. Water + PA(16:0/18:3(9Z,12Z,15Z)) => DG(16:0/18:3(9Z,12Z,15Z)/0:0) + Phosphate; catalysed by Phosphatidate phosphatase LPIN1 (Lpin1)
6. DG(16:0/18:3(9Z,12Z,15Z)/0:0) + Eicosadienoyl-CoA => Coenzyme A + TG(16:0/18:3(9Z,12Z,15Z)/20:2(11Z,14Z)); catalysed by Diacylglycerol O-acyltransferase 1 (Dgat1)

## Linked pathways
Glycolysis via Dihydroxyacetone phosphate

## Proteins
Diacylglycerol O-acyltransferase 1 (Dgat1, Q9Z2A7); Glycerol-3-phosphate acyltransferase 1, mitochondrial (Gpam, Q61586); Phosphatidate phosphatase LPIN1 (Lpin1, Q91ZP3); 1-acyl-sn-glycerol-3-phosphate acyltransferase beta (Agpat2, Q8K3K7); Glycerol-3-phosphate dehydrogenase [NAD(+)], cytoplasmic (Gpd1, P13707)

## Metabolites
Coenzyme A; DG(16:0/18:3(9Z,12Z,15Z)/0:0); Dihydroxyacetone phosphate; Eicosadienoyl-CoA; Glycerol 3-phosphate; Hydrogen Ion; LPA(16:0/0:0); NAD; NADH; PA(16:0/18:3(9Z,12Z,15Z)); Palmityl-CoA; Phosphate; TG(16:0/18:3(9Z,12Z,15Z)/20:2(11Z,14Z)); Water; alpha-Linolenoyl-CoA